Valine, leucine and isoleucine biosynthesis - Pasteurella multocida subsp. multocida Pm70
KEGG pathway pmu00290
Organism: Pasteurella multocida subsp. multocida Pm70 (Prokaryotes > Bacteria > other Gammaproteobacteria > Pasteurella)
Derived from the reference map by orthology, which does not show that the pathway is active here.
Class: Metabolism > Amino acid metabolism

## Valine/isoleucine biosynthesis, pyruvate => valine / 2-oxobutanoate => isoleucine (module M00019, complete in this genome)
Step 1: Pyruvate => (S)-2-Acetolactate. (S)-2-Acetolactate + CO2 <=> 2 Pyruvate (R00226, EC 2.2.1.6). Catalysed by acetolactate synthase I/II/III large subunit: ilvI (PM0870), ilvG (PM1628); acetolactate synthase I/III small subunit: ilvH (PM0869); acetolactate synthase II small subunit: ilvM (PM1627).
Step 2: (S)-2-Acetolactate <=> 3-Hydroxy-3-methyl-2-oxobutanoic acid (R05071, EC 1.1.1.86). Catalysed by ketol-acid reductoisomerase: ilvC (PM1284).
Step 3: 3-Hydroxy-3-methyl-2-oxobutanoic acid <=> (R)-2,3-Dihydroxy-3-methylbutanoate. (R)-2,3-Dihydroxy-3-methylbutanoate + NADP+ <=> 3-Hydroxy-3-methyl-2-oxobutanoic acid + NADPH + H+ (R04440, EC 1.1.1.86). Catalysed by ketol-acid reductoisomerase: ilvC.
- Alternative to steps 2-3: (S)-2-Acetolactate => (R)-2,3-Dihydroxy-3-methylbutanoate. (R)-2,3-Dihydroxy-3-methylbutanoate + NADP+ <=> (S)-2-Acetolactate + NADPH + H+ (R04439, EC 1.1.1.86). Catalysed by ketol-acid reductoisomerase: ilvC.
Step 4: (R)-2,3-Dihydroxy-3-methylbutanoate => 3-Methyl-2-oxobutanoic acid. (R)-2,3-Dihydroxy-3-methylbutanoate <=> 3-Methyl-2-oxobutanoic acid + H2O (R04441, EC 4.2.1.9). Catalysed by dihydroxy-acid dehydratase: ilvD (PM1625).
Step 5: 3-Methyl-2-oxobutanoic acid => L-Valine. L-Valine + 2-Oxoglutarate <=> 3-Methyl-2-oxobutanoic acid + L-Glutamate (R01214, EC 2.6.1.42). Catalysed by branched-chain amino acid aminotransferase: ivlE (PM0566).
Step 6: New starting compound: 2-Oxobutanoate => (S)-2-Aceto-2-hydroxybutanoate. Pyruvate + 2-Oxobutanoate <=> (S)-2-Aceto-2-hydroxybutanoate + CO2 (R08648, EC 2.2.1.6). Catalysed by acetolactate synthase I/II/III large subunit: ilvI, ilvG; acetolactate synthase I/III small subunit: ilvH; acetolactate synthase II small subunit: ilvM.
Step 7: (S)-2-Aceto-2-hydroxybutanoate <=> (R)-3-Hydroxy-3-methyl-2-oxopentanoate (R05069, EC 1.1.1.86). Catalysed by ketol-acid reductoisomerase: ilvC.
Step 8: (R)-3-Hydroxy-3-methyl-2-oxopentanoate <=> (R)-2,3-Dihydroxy-3-methylpentanoate. (R)-2,3-Dihydroxy-3-methylpentanoate + NADP+ <=> (R)-3-Hydroxy-3-methyl-2-oxopentanoate + NADPH + H+ (R05068, EC 1.1.1.86). Catalysed by ketol-acid reductoisomerase: ilvC.
Step 9: (R)-2,3-Dihydroxy-3-methylpentanoate => (S)-3-Methyl-2-oxopentanoic acid. (R)-2,3-Dihydroxy-3-methylpentanoate <=> (S)-3-Methyl-2-oxopentanoic acid + H2O (R05070, EC 4.2.1.9). Catalysed by dihydroxy-acid dehydratase: ilvD.
Step 10: (S)-3-Methyl-2-oxopentanoic acid => L-Isoleucine. L-Isoleucine + 2-Oxoglutarate <=> (S)-3-Methyl-2-oxopentanoic acid + L-Glutamate (R02199, EC 2.6.1.42). Catalysed by branched-chain amino acid aminotransferase: ivlE.

## Leucine biosynthesis, 2-oxoisovalerate => 2-oxoisocaproate (module M00432, complete in this genome)
Step 1: 3-Methyl-2-oxobutanoic acid + Acetyl-CoA => alpha-Isopropylmalate. alpha-Isopropylmalate + CoA <=> Acetyl-CoA + 3-Methyl-2-oxobutanoic acid + H2O (R01213, EC 2.3.3.13). Catalysed by 2-isopropylmalate synthase: leuA (PM1962).
Step 2: alpha-Isopropylmalate <=> (2R,3S)-3-Isopropylmalate. alpha-Isopropylmalate <=> 2-Isopropylmaleate + H2O (R03968, EC 4.2.1.33). Catalysed by 3-isopropylmalate/(R)-2-methylmalate dehydratase large subunit: leuC (PM1960); 3-isopropylmalate/(R)-2-methylmalate dehydratase small subunit: leuD (PM1959). Then: (2R,3S)-3-Isopropylmalate <=> 2-Isopropylmaleate + H2O (R04001, EC 4.2.1.33). Catalysed by 3-isopropylmalate/(R)-2-methylmalate dehydratase large subunit: leuC; 3-isopropylmalate/(R)-2-methylmalate dehydratase small subunit: leuD.
Step 3: (2R,3S)-3-Isopropylmalate => 4-Methyl-2-oxopentanoate. (2R,3S)-3-Isopropylmalate + NAD+ <=> (2S)-2-Isopropyl-3-oxosuccinate + NADH + H+ (R04426, EC 1.1.1.85). Catalysed by 3-isopropylmalate dehydrogenase: leuB (PM1961). Then: 4-Methyl-2-oxopentanoate + CO2 <=> (2S)-2-Isopropyl-3-oxosuccinate (R01652). Non-enzymatic.

## Isoleucine biosynthesis, pyruvate => 2-oxobutanoate (module M00535, partly present)
Step 1: Pyruvate => (R)-2-Methylmalate. Reaction R07399. No gene is listed for this step.
Step 2: (R)-2-Methylmalate => 2-Methylmaleate. (R)-2-Methylmalate <=> 2-Methylmaleate + H2O (R03896, EC 4.2.1.35). Catalysed by 3-isopropylmalate/(R)-2-methylmalate dehydratase large subunit: leuC; 3-isopropylmalate/(R)-2-methylmalate dehydratase small subunit: leuD.
Step 3: 2-Methylmaleate => D-erythro-3-Methylmalate. 2-Methylmaleate + H2O <=> D-erythro-3-Methylmalate (R03898, EC 4.2.1.35). Catalysed by 3-isopropylmalate/(R)-2-methylmalate dehydratase large subunit: leuC; 3-isopropylmalate/(R)-2-methylmalate dehydratase small subunit: leuD.
Step 4: D-erythro-3-Methylmalate => 2-Oxobutanoate. 2-Oxobutanoate + CO2 + NADH + H+ <=> D-erythro-3-Methylmalate + NAD+ (R00994, EC 1.1.1.85). Catalysed by 3-isopropylmalate dehydrogenase: leuB.

## Further reactions
- L-Threonine => 2-Oxobutanoate. L-Threonine <=> 2-Oxobutanoate + Ammonia (R00996, EC 4.3.1.19). Catalysed by threonine dehydratase: ilvA (PM1624).
- 3-Methyl-2-oxobutanoic acid <=> L-Valine. L-Valine + Pyruvate <=> 3-Methyl-2-oxobutanoic acid + L-Alanine (R01215, EC 2.6.1.66). Catalysed by alanine-synthesizing transaminase: PM0052.
- L-Leucine <=> 4-Methyl-2-oxopentanoate. L-Leucine + 2-Oxoglutarate <=> 4-Methyl-2-oxopentanoate + L-Glutamate (R01090, EC 2.6.1.42). Catalysed by branched-chain amino acid aminotransferase: ivlE.

## Compounds on the reference map, across all species
Pyruvate; Acetyl-CoA; 2-Oxobutanoate; L-Leucine; 3-Methyl-2-oxobutanoic acid; L-Valine; L-Threonine; 4-Methyl-2-oxopentanoate; L-Isoleucine; (S)-3-Methyl-2-oxopentanoic acid; 2-Methylmaleate; alpha-Isopropylmalate; (R)-2-Methylmalate; 2-Isopropylmaleate; 3-Hydroxy-3-methyl-2-oxobutanoic acid; (2S)-2-Isopropyl-3-oxosuccinate; (R)-2,3-Dihydroxy-3-methylbutanoate; (2R,3S)-3-Isopropylmalate; (S)-2-Aceto-2-hydroxybutanoate; (R)-2,3-Dihydroxy-3-methylpentanoate; (S)-2-Acetolactate; D-erythro-3-Methylmalate; (R)-3-Hydroxy-3-methyl-2-oxopentanoate

## Modules complete in this genome
- Valine/isoleucine biosynthesis, pyruvate => valine / 2-oxobutanoate => isoleucine (M00019)
- Isoleucine biosynthesis, threonine => 2-oxobutanoate => isoleucine (M00570)
- Leucine biosynthesis, 2-oxoisovalerate => 2-oxoisocaproate (M00432)

## Related pathways
- Glycine, serine and threonine metabolism; Valine, leucine and isoleucine degradation; Pyruvate metabolism
